Biosynthesis of secondary metabolites - Parus major (Great Tit) (part 1 of 2)
KEGG pathway pmaj01110
Organism: Parus major (Great Tit) (Eukaryotes > Animals > Birds > Passeriformes)
Genes are placed on KEGG's reference pathway by orthology. The organism may not use every step.
Class: Pathway map

[Heme biosynthesis, animals and fungi, glycine => heme (module M00868, complete in this genome)]
(1) Glycine <=> 5-Aminolevulinate. Succinyl-CoA + Glycine <=> 5-Aminolevulinate + CoA + CO2 (R00830, EC 2.3.1.37). Catalysed by 5-aminolevulinate synthase: 107198872, ALAS1 (107210265).
(2) 5-Aminolevulinate <=> Porphobilinogen. 2 5-Aminolevulinate <=> Porphobilinogen + 2 H2O (R00036, EC 4.2.1.24). Catalysed by porphobilinogen synthase: ALAD (107212189).
(3) Porphobilinogen <=> Hydroxymethylbilane. 4 Porphobilinogen + H2O <=> Hydroxymethylbilane + 4 Ammonia (R00084, EC 2.5.1.61). Catalysed by hydroxymethylbilane synthase: HMBS (107214335).
(4) Hydroxymethylbilane <=> Uroporphyrinogen III. Hydroxymethylbilane <=> Uroporphyrinogen III + H2O (R03165, EC 4.2.1.75). Catalysed by uroporphyrinogen-III synthase: UROS (107206827).
(5) Uroporphyrinogen III <=> Coproporphyrinogen III. Uroporphyrinogen III <=> Coproporphyrinogen III + 4 CO2 (R03197, EC 4.1.1.37). Catalysed by uroporphyrinogen decarboxylase: UROD (107208148).
(6) Coproporphyrinogen III <=> Protoporphyrinogen IX. Coproporphyrinogen III + Oxygen <=> Protoporphyrinogen IX + 2 CO2 + 2 H2O (R03220, EC 1.3.3.3). Catalysed by coproporphyrinogen III oxidase: CPOX (107211739).
(7) Protoporphyrinogen IX <=> Protoporphyrin. Protoporphyrinogen IX + 3 Oxygen <=> Protoporphyrin + 3 Hydrogen peroxide (R03222, EC 1.3.3.4). Catalysed by protoporphyrinogen/coproporphyrinogen III oxidase: PPOX (107199316).
(8) Protoporphyrin <=> Heme. Protoporphyrin + Fe2+ <=> Heme + 2 H+ (R00310, EC 4.98.1.1). Catalysed by protoporphyrin/coproporphyrin ferrochelatase: FECH (107198643).

[C5 isoprenoid biosynthesis, mevalonate pathway (module M00095, complete in this genome)]
(1) Acetyl-CoA <=> Acetoacetyl-CoA. 2 Acetyl-CoA <=> CoA + Acetoacetyl-CoA (R00238, EC 2.3.1.16, 2.3.1.9). Catalysed by acetyl-CoA C-acetyltransferase: ACAT1 (107201710), ACAT2 (107201943); acetyl-CoA acyltransferase 2: ACAA2 (107198381); acetyl-CoA acyltransferase: HADHB (107198788); acetyl-CoA acyltransferase 1: ACAA1 (107200236).
(2) Acetoacetyl-CoA + Acetyl-CoA <=> (S)-3-Hydroxy-3-methylglutaryl-CoA. (S)-3-Hydroxy-3-methylglutaryl-CoA + CoA <=> Acetyl-CoA + H2O + Acetoacetyl-CoA (R01978, EC 2.3.3.10). Catalysed by hydroxymethylglutaryl-CoA synthase: HMGCS1 (107198226), HMGCS2 (107208480).
(3) (S)-3-Hydroxy-3-methylglutaryl-CoA <=> (R)-Mevalonate. (R)-Mevalonate + CoA + 2 NADP+ <=> (S)-3-Hydroxy-3-methylglutaryl-CoA + 2 NADPH + 2 H+ (R02082, EC 1.1.1.34). Catalysed by hydroxymethylglutaryl-CoA reductase (NADPH): HMGCR (107215886).
(4) (R)-Mevalonate <=> (R)-5-Phosphomevalonate. ATP + (R)-Mevalonate <=> ADP + (R)-5-Phosphomevalonate (R02245, EC 2.7.1.36). Catalysed by mevalonate kinase: MVK (107211504).
(5) (R)-5-Phosphomevalonate <=> (R)-5-Diphosphomevalonate. ATP + (R)-5-Phosphomevalonate <=> ADP + (R)-5-Diphosphomevalonate (R03245, EC 2.7.4.2). Catalysed by phosphomevalonate kinase: PMVK (107214553).
(6) (R)-5-Diphosphomevalonate <=> Isopentenyl diphosphate. ATP + (R)-5-Diphosphomevalonate <=> ADP + Orthophosphate + Isopentenyl diphosphate + CO2 (R01121, EC 4.1.1.33). Catalysed by diphosphomevalonate decarboxylase: MVD (107210058).
(7) Isopentenyl diphosphate <=> Dimethylallyl diphosphate (R01123, EC 5.3.3.2). Catalysed by isopentenyl-diphosphate Delta-isomerase: 107200649.

[Photorespiration (module M00532, partly present)]
(1) D-Ribulose 1,5-bisphosphate <=> 2-Phosphoglycolate + 3-Phospho-D-glycerate. Reaction R03140. No gene is listed for this step.
(2) 2-Phosphoglycolate <=> Glycolate. 2-Phosphoglycolate + H2O <=> Glycolate + Orthophosphate (R01334, EC 3.1.3.18). Catalysed by phosphoglycolate phosphatase: PGP (107210927).
(3) Glycolate + Oxygen <=> Glyoxylate + Hydrogen peroxide (R00475, EC 1.1.3.15). Catalysed by (S)-2-hydroxy-acid oxidase: HAO1 (107201811), HAO2 (107211490).
(4) Hydrogen peroxide <=> Oxygen. 2 Hydrogen peroxide <=> Oxygen + 2 H2O (R00009, EC 1.11.1.6). Catalysed by catalase: CAT (107205399).
(5) From the product of step 3: Glyoxylate + L-Glutamate <=> 2-Oxoglutarate + Glycine. Glycine + 2-Oxoglutarate <=> Glyoxylate + L-Glutamate (R00372, EC 2.6.1.44). Catalysed by alanine-glyoxylate transaminase / (R)-3-amino-2-methylpropionate-pyruvate transaminase: AGXT2 (107198191); alanine-glyoxylate transaminase / serine-glyoxylate transaminase / serine-pyruvate transaminase: AGXT (107208550).
* Alternative to step 5: Glyoxylate => Glycine. L-Alanine + Glyoxylate <=> Pyruvate + Glycine (R00369, EC 2.6.1.44). Catalysed by alanine-glyoxylate transaminase / (R)-3-amino-2-methylpropionate-pyruvate transaminase: AGXT2; alanine-glyoxylate transaminase / serine-glyoxylate transaminase / serine-pyruvate transaminase: AGXT.
(6) Glycine <=> L-Serine. 5,10-Methylenetetrahydrofolate + Glycine + H2O <=> Tetrahydrofolate + L-Serine (R00945, EC 2.1.2.1). Catalysed by glycine hydroxymethyltransferase: SHMT2 (107198611), SHMT1 (107211103).
(7) L-Serine + Glyoxylate <=> Hydroxypyruvate + Glycine (R00588, EC 2.6.1.45). Catalysed by alanine-glyoxylate transaminase / serine-glyoxylate transaminase / serine-pyruvate transaminase: AGXT.
(8) Hydroxypyruvate <=> D-Glycerate. D-Glycerate + NAD+ <=> Hydroxypyruvate + NADH + H+ (R01388, EC 1.1.1.81). Catalysed by glyoxylate/hydroxypyruvate reductase: GRHPR (107215710). Alternatively: D-Glycerate + NADP+ <=> Hydroxypyruvate + NADPH + H+ (R01392, EC 1.1.1.79, 1.1.1.81). Catalysed by glyoxylate/hydroxypyruvate reductase: GRHPR.
(9) D-Glycerate <=> 3-Phospho-D-glycerate. Reaction R01514. No gene is listed for this step.
(10) From the product of step 7: Glycine <=> Ammonia. Glycine + Tetrahydrofolate + NAD+ <=> 5,10-Methylenetetrahydrofolate + Ammonia + CO2 + NADH + H+ (R01221, EC 1.4.1.27). Catalysed by glycine cleavage system P protein (glycine dehydrogenase): GLDC (107215922); dihydrolipoyl dehydrogenase: DLD (107205034); glycine cleavage system T protein (aminomethyltransferase): AMT (107210475); glycine cleavage system H protein: GCSH (107209840).

[Ornithine-ammonia cycle (module M00978, partly present)]
(1) Ammonia <=> L-Glutamine. ATP + L-Glutamate + Ammonia <=> ADP + Orthophosphate + L-Glutamine (R00253, EC 6.3.1.2). Catalysed by glutamine synthetase: GLUL (107208386), 107211905.
(2) L-Glutamine <=> Carbamoyl phosphate. 2 ATP + L-Glutamine + HCO3- + H2O <=> 2 ADP + Orthophosphate + L-Glutamate + Carbamoyl phosphate (R00575, EC 6.3.5.5). Catalysed by carbamoyl-phosphate synthase / aspartate carbamoyltransferase / dihydroorotase: CAD (107198724).
(3) Carbamoyl phosphate <=> L-Citrulline. Carbamoyl phosphate + L-Ornithine <=> Orthophosphate + L-Citrulline (R01398, EC 2.1.3.3). Catalysed by ornithine carbamoyltransferase: OTC (107204630).
(4) L-Citrulline <=> N-(L-Arginino)succinate. ATP + L-Citrulline + L-Aspartate <=> AMP + Diphosphate + N-(L-Arginino)succinate (R01954, EC 6.3.4.5). Catalysed by argininosuccinate synthase: ASS1 (107212177).
(5) N-(L-Arginino)succinate <=> L-Arginine. N-(L-Arginino)succinate <=> Fumarate + L-Arginine (R01086, EC 4.3.2.1). Catalysed by argininosuccinate lyase: 107212695, 107212759.
(6) L-Arginine <=> CO2 + Ammonia. Reaction R13308. No gene is listed for this step.

[Glyoxylate cycle (module M00012, partly present)]
(1) Acetyl-CoA + Oxaloacetate <=> Citrate. Citrate + CoA <=> Acetyl-CoA + H2O + Oxaloacetate (R00351, EC 2.3.3.1). Catalysed by citrate synthase: CS (107199122).
(2) Citrate <=> cis-Aconitate. Citrate <=> cis-Aconitate + H2O (R01325, EC 4.2.1.3). Catalysed by aconitate hydratase: ACO2 (107204554), ACO1 (107216073).
(3) cis-Aconitate <=> Isocitrate. Isocitrate <=> cis-Aconitate + H2O (R01900, EC 4.2.1.3). Catalysed by aconitate hydratase: ACO2, ACO1.
(4) Isocitrate <=> Glyoxylate. Reaction R00479. No gene is listed for this step.
(5) Acetyl-CoA + Glyoxylate => (S)-Malate. Reaction R00472 or R00473 then R10612. No gene is listed for this step.
(6) (S)-Malate <=> Oxaloacetate. (S)-Malate + NAD+ <=> Oxaloacetate + NADH + H+ (R00342, EC 1.1.1.37). Catalysed by malate dehydrogenase: MDH1 (107202297); malate dehydrogenase: MDH2 (107212730).

[C10-C20 isoprenoid biosynthesis, bacteria (module M00364, partly present)]
(1) Dimethylallyl diphosphate + Isopentenyl diphosphate <=> Geranyl diphosphate. Dimethylallyl diphosphate + Isopentenyl diphosphate <=> Diphosphate + Geranyl diphosphate (R01658, EC 2.5.1.1). Catalysed by farnesyl diphosphate synthase: FDPS (107214522).
(2) Geranyl diphosphate + Isopentenyl diphosphate <=> trans,trans-Farnesyl diphosphate. Geranyl diphosphate + Isopentenyl diphosphate <=> Diphosphate + trans,trans-Farnesyl diphosphate (R02003, EC 2.5.1.10). Catalysed by farnesyl diphosphate synthase: FDPS.
(3) trans,trans-Farnesyl diphosphate + Isopentenyl diphosphate <=> Geranylgeranyl diphosphate. Reaction R02061. No gene is listed for this step.

[Further reactions]
* Obtusifoliol <=> 4alpha-Methyl-5alpha-ergosta-8,14,24(28)-trien-3beta-ol. Obtusifoliol + 3 [Reduced NADPH---hemoprotein reductase] + 3 Oxygen <=> 4alpha-Methyl-5alpha-ergosta-8,14,24(28)-trien-3beta-ol + Formate + 3 [Oxidized NADPH---hemoprotein reductase] + 4 H2O (R05731, EC 1.14.14.154). Catalysed by sterol 14alpha-demethylase: 107199957.
* Delta7-Avenasterol <=> 5-Dehydroavenasterol. Delta7-Avenasterol + 2 Ferrocytochrome b5 + Oxygen + 2 H+ <=> 5-Dehydroavenasterol + 2 Ferricytochrome b5 + 2 H2O (R07486, EC 1.14.19.20). Catalysed by Delta7-sterol 5-desaturase: SC5D (107214298).
* 5-Dehydroavenasterol <=> Isofucosterol (R07487, EC 1.3.1.21). Catalysed by 7-dehydrocholesterol reductase: DHCR7 (107206252).
* Isofucosterol <=> beta-Sitosterol. Isofucosterol + NADPH + H+ <=> beta-Sitosterol + NADP+ (R07488, EC 1.3.1.-). Catalysed by Delta24-sterol reductase: DHCR24 (107208468).
* Episterol <=> 5-Dehydroepisterol. Episterol + 2 Ferrocytochrome b5 + Oxygen + 2 H+ <=> 5-Dehydroepisterol + 2 Ferricytochrome b5 + 2 H2O (R07491, EC 1.14.19.20). Catalysed by Delta7-sterol 5-desaturase: SC5D.
* 5-Dehydroepisterol <=> 24-Methylenecholesterol (R07492, EC 1.3.1.21). Catalysed by 7-dehydrocholesterol reductase: DHCR7.
* 24-Methylenecholesterol <=> Campesterol. 24-Methylenecholesterol + NADPH + H+ <=> Campesterol + NADP+ (R07493, EC 1.3.1.-). Catalysed by Delta24-sterol reductase: DHCR24.
* trans,trans-Farnesyl diphosphate <=> Presqualene diphosphate. 2 trans,trans-Farnesyl diphosphate <=> Diphosphate + Presqualene diphosphate (R00702, EC 2.5.1.21). Catalysed by farnesyl-diphosphate farnesyltransferase: FDFT1 (107202506).
* Presqualene diphosphate <=> Squalene. Presqualene diphosphate + NADPH + H+ <=> Diphosphate + Squalene + NADP+ (R02872, EC 2.5.1.21). Catalysed by farnesyl-diphosphate farnesyltransferase: FDFT1.
* Squalene <=> (S)-2,3-Epoxysqualene. Squalene + Oxygen + [Reduced NADPH---hemoprotein reductase] <=> (S)-2,3-Epoxysqualene + [Oxidized NADPH---hemoprotein reductase] + H2O (R02874, EC 1.14.14.17). Catalysed by squalene monooxygenase: SQLE (107200846).
* Lanosterol <=> 4,4-Dimethyl-5alpha-cholesta-8,14,24-trien-3beta-ol. Lanosterol + 3 [Reduced NADPH---hemoprotein reductase] + 3 Oxygen <=> 4,4-Dimethyl-5alpha-cholesta-8,14,24-trien-3beta-ol + Formate + 3 [Oxidized NADPH---hemoprotein reductase] + 4 H2O (R05640, EC 1.14.14.154). Catalysed by sterol 14alpha-demethylase: 107199957.
* 4,4-Dimethyl-5alpha-cholesta-8,14,24-trien-3beta-ol <=> 14-Demethyllanosterol. 14-Demethyllanosterol + NADP+ <=> 4,4-Dimethyl-5alpha-cholesta-8,14,24-trien-3beta-ol + NADPH + H+ (R05639, EC 1.3.1.70). Catalysed by Delta14-sterol reductase (lamin-B receptor): LBR (107202231).
* 14-Demethyllanosterol <=> 4alpha-Methylzymosterol-4-carboxylate. 14-Demethyllanosterol + 6 Ferrocytochrome b5 + 3 Oxygen + 6 H+ <=> 4alpha-Methylzymosterol-4-carboxylate + 6 Ferricytochrome b5 + 4 H2O (R07509, EC 1.14.18.9). Catalysed by methylsterol monooxygenase: MSMO1 (107203507).
* 4alpha-Methylzymosterol-4-carboxylate <=> 3-Keto-4-methylzymosterol. 4alpha-Methylzymosterol-4-carboxylate + NADP+ <=> 3-Keto-4-methylzymosterol + NADPH + H+ + CO2 (R07494, EC 1.1.1.170). Catalysed by sterol-4alpha-carboxylate 3-dehydrogenase (decarboxylating): NSDHL (107204042).
* 3-Keto-4-methylzymosterol <=> 4alpha-Methylzymosterol. 3-Keto-4-methylzymosterol + NADPH + H+ <=> 4alpha-Methylzymosterol + NADP+ (R07495, EC 1.1.1.270). Catalysed by 17beta-estradiol 17-dehydrogenase / 3beta-hydroxysteroid 3-dehydrogenase: HSD17B7 (107198613).
* 4alpha-Methylzymosterol <=> 4alpha-Carboxy-5alpha-cholesta-8,24-dien-3beta-ol. 4alpha-Methylzymosterol + 6 Ferrocytochrome b5 + 3 Oxygen + 6 H+ <=> 4alpha-Carboxy-5alpha-cholesta-8,24-dien-3beta-ol + 6 Ferricytochrome b5 + 4 H2O (R12403, EC 1.14.18.9). Catalysed by methylsterol monooxygenase: MSMO1.
* 4alpha-Carboxy-5alpha-cholesta-8,24-dien-3beta-ol <=> Zymosterone. 4alpha-Carboxy-5alpha-cholesta-8,24-dien-3beta-ol + NADP+ <=> Zymosterone + NADPH + H+ + CO2 (R12404, EC 1.1.1.170). Catalysed by sterol-4alpha-carboxylate 3-dehydrogenase (decarboxylating): NSDHL.
* Zymosterone <=> Zymosterol. Zymosterone + NADPH + H+ <=> Zymosterol + NADP+ (R12405, EC 1.1.1.270). Catalysed by 17beta-estradiol 17-dehydrogenase / 3beta-hydroxysteroid 3-dehydrogenase: HSD17B7.
* OPC8-CoA <=> trans-2-Enoyl-OPC8-CoA. OPC8-CoA + FAD <=> trans-2-Enoyl-OPC8-CoA + FADH2 (R07888, EC 1.3.3.6). Catalysed by acyl-CoA oxidase: ACOX3 (107203234), ACOX1 (107212501).
* 3-Oxo-OPC8-CoA <=> OPC6-CoA. OPC6-CoA + Acetyl-CoA <=> CoA + 3-Oxo-OPC8-CoA (R07891, EC 2.3.1.16). Catalysed by acetyl-CoA acyltransferase 1: ACAA1.
* OPC6-CoA <=> trans-2-Enoyl-OPC6-CoA. OPC6-CoA + FAD <=> trans-2-Enoyl-OPC6-CoA + FADH2 (R07892, EC 1.3.3.6). Catalysed by acyl-CoA oxidase: ACOX3, ACOX1.
* 3-Oxo-OPC6-CoA <=> OPC4-CoA. OPC4-CoA + Acetyl-CoA <=> CoA + 3-Oxo-OPC6-CoA (R07895, EC 2.3.1.16). Catalysed by acetyl-CoA acyltransferase 1: ACAA1.
* OPC4-CoA <=> trans-2-Enoyl-OPC4-CoA. OPC4-CoA + FAD <=> trans-2-Enoyl-OPC4-CoA + FADH2 (R07896, EC 1.3.3.6). Catalysed by acyl-CoA oxidase: ACOX3, ACOX1.
* 3-Oxo-OPC4-CoA <=> (+)-7-Isojasmonic acid CoA. (+)-7-Isojasmonic acid CoA + Acetyl-CoA <=> CoA + 3-Oxo-OPC4-CoA (R07899, EC 2.3.1.16). Catalysed by acetyl-CoA acyltransferase 1: ACAA1.
* 3-Methyl-2-oxobutanoic acid <=> L-Valine. L-Valine + 2-Oxoglutarate <=> 3-Methyl-2-oxobutanoic acid + L-Glutamate (R01214, EC 2.6.1.42). Catalysed by branched-chain amino acid aminotransferase: 107199047, BCAT1 (107204992).
* (S)-3-Methyl-2-oxopentanoic acid <=> L-Isoleucine. L-Isoleucine + 2-Oxoglutarate <=> (S)-3-Methyl-2-oxopentanoic acid + L-Glutamate (R02199, EC 2.6.1.42). Catalysed by branched-chain amino acid aminotransferase: 107199047, BCAT1.
* L-Glutamate <=> L-Glutamyl-tRNA(Glu). tRNA(Glu) + L-Glutamate + ATP <=> L-Glutamyl-tRNA(Glu) + Diphosphate + AMP (R05578, EC 6.1.1.17). Catalysed by glutamyl-tRNA synthetase: EARS2 (107211207); bifunctional glutamyl/prolyl-tRNA synthetase: EPRS1 (107201471).
* alpha-D-Sedoheptulopyranose 7-phosphate <=> 2-epi-5-epi-Valiolone. alpha-D-Sedoheptulopyranose 7-phosphate <=> 2-epi-5-epi-Valiolone + Orthophosphate (R10937, EC 4.2.3.152). Catalysed by 2-epi-5-epi-valiolone synthase: 107210122.
* Riboflavin <=> FMN. ATP + Riboflavin <=> ADP + FMN (R00549, EC 2.7.1.26). Catalysed by riboflavin kinase: RFK (107198357).
* FMN <=> FAD. ATP + FMN <=> Diphosphate + FAD (R00161, EC 2.7.7.2). Catalysed by FAD synthetase: FLAD1 (107214545).
* 4-Hydroxybenzoate + all-trans-Polyprenyl diphosphate <=> 4-Hydroxy-3-polyprenylbenzoate. all-trans-Polyprenyl diphosphate + 4-Hydroxybenzoate <=> 4-Hydroxy-3-polyprenylbenzoate + Diphosphate (R05000, EC 2.5.1.39). Catalysed by 4-hydroxybenzoate polyprenyltransferase: COQ2 (107203538).
* 2-Methoxy-6-all-trans-polyprenyl-1,4-benzoquinol <=> 5-Methoxy-2-methyl-3-(all-trans-polyprenyl)benzene-1,4-diol. S-Adenosyl-L-methionine + 2-Methoxy-6-all-trans-polyprenyl-1,4-benzoquinol <=> S-Adenosyl-L-homocysteine + 5-Methoxy-2-methyl-3-(all-trans-polyprenyl)benzene-1,4-diol (R09737, EC 2.1.1.201). Catalysed by 2-methoxy-6-polyprenyl-1,4-benzoquinol methylase: COQ5 (107211624).
* 5-Methoxy-2-methyl-3-(all-trans-polyprenyl)benzene-1,4-diol <=> 3-Demethylubiquinol. 5-Methoxy-2-methyl-3-(all-trans-polyprenyl)benzene-1,4-diol + Reduced acceptor + Oxygen <=> 3-Demethylubiquinol + Acceptor + H2O (R12067, EC 1.14.99.60). Catalysed by 3-demethoxyubiquinol 3-hydroxylase: COQ7 (107210930).
* D-Fructose 6-phosphate <=> D-Mannose 6-phosphate. D-Mannose 6-phosphate <=> D-Fructose 6-phosphate (R00772, EC 5.3.1.8). Catalysed by mannose-6-phosphate isomerase: MPI (107209158).
* D-Mannose 6-phosphate <=> D-Mannose 1-phosphate (R01818, EC 5.4.2.8). Catalysed by phosphomannomutase: PMM1 (107204583), PMM2 (107211093).
* D-Mannose 1-phosphate <=> GDP-mannose. GTP + D-Mannose 1-phosphate <=> Diphosphate + GDP-mannose (R00885, EC 2.7.7.13). Catalysed by mannose-1-phosphate guanylyltransferase: GMPPA (107207172), GMPPB (107210383).
* L-Methionine <=> S-Adenosyl-L-methionine. Orthophosphate + Diphosphate + S-Adenosyl-L-methionine <=> ATP + L-Methionine + H2O (R00177, EC 2.5.1.6). Catalysed by S-adenosylmethionine synthetase: MAT1A (107207030), MAT2B (107210744), MAT2A (107213877).
* L-Tryptophan <=> Tryptamine. L-Tryptophan <=> Tryptamine + CO2 (R00685, EC 4.1.1.105, 4.1.1.28). Catalysed by aromatic-L-amino-acid/L-tryptophan decarboxylase: DDC (107216322).
* Amylose <=> Starch (R02110, EC 2.4.1.18). Catalysed by 1,4-alpha-glucan branching enzyme: GBE1 (107206643).
* L-Aspartate <=> beta-Alanine. L-Aspartate <=> beta-Alanine + CO2 (R00489, EC 4.1.1.11, 4.1.1.15). Catalysed by glutamate decarboxylase: GAD2 (107200686), GAD1 (107207604); sulfinoalanine decarboxylase / aspartate 1-decarboxylase: GADL1 (107214467), CSAD (107215681).
* dTDP-glucose <=> dTDP-4-oxo-6-deoxy-D-glucose. dTDP-glucose <=> dTDP-4-oxo-6-deoxy-D-glucose + H2O (R06513, EC 4.2.1.46). Catalysed by dTDP-glucose 4,6-dehydratase: TGDS (107206854).
* Phenylpyruvate <=> L-Phenylalanine. L-Phenylalanine + 2-Oxoglutarate <=> Phenylpyruvate + L-Glutamate (R00694, EC 2.6.1.1, 2.6.1.5). Catalysed by tyrosine aminotransferase: TAT (107209884); aspartate aminotransferase, cytoplasmic: GOT1 (107207144); aspartate aminotransferase, mitochondrial: GOT2 (107209959).
* 24-Methylenecholesterol <=> 24-epi-Campesterol. 24-Methylenecholesterol + NADPH + H+ <=> 24-epi-Campesterol + NADP+ (R11096, EC 1.3.1.-). Catalysed by Delta24-sterol reductase: DHCR24.
* trans,trans-Farnesyl diphosphate <=> ditrans,polycis-Polyprenyl diphosphate. trans,trans-Farnesyl diphosphate + n Isopentenyl diphosphate <=> ditrans,polycis-Polyprenyl diphosphate + n Diphosphate (R05556, EC 2.5.1.87). Catalysed by ditrans,polycis-polyprenyl diphosphate synthase: DHDDS (107214256); dehydrodolichyl diphosphate syntase complex subunit NUS1: NUS1 (107202140).
* trans,trans-Farnesyl diphosphate <=> all-trans-Decaprenyl diphosphate. trans,trans-Farnesyl diphosphate + 7 Isopentenyl diphosphate <=> all-trans-Decaprenyl diphosphate + 7 Diphosphate (R09249, EC 2.5.1.91). Catalysed by decaprenyl-diphosphate synthase subunit 1: PDSS1 (107199706); decaprenyl-diphosphate synthase subunit 2: PDSS2 (107201545).
* trans,trans-Farnesyl diphosphate <=> S-Farnesyl protein. trans,trans-Farnesyl diphosphate + Protein-cysteine <=> S-Farnesyl protein + Diphosphate (R09844, EC 2.5.1.58). Catalysed by protein farnesyltransferase subunit beta: 107205595; protein farnesyltransferase/geranylgeranyltransferase type-1 subunit alpha: FNTA (107198168).
* S-Farnesyl protein <=> Protein C-terminal S-farnesyl-L-cysteine. S-Farnesyl protein + H2O <=> Protein C-terminal S-farnesyl-L-cysteine + Peptide (R09845, EC 3.4.24.84). Catalysed by STE24 endopeptidase: ZMPSTE24 (107214170); intramembrane prenyl-peptidase: RCE1 (107199595).
* Protein C-terminal S-farnesyl-L-cysteine <=> Protein C-terminal S-farnesyl-L-cysteine methyl ester. S-Adenosyl-L-methionine + Protein C-terminal S-farnesyl-L-cysteine <=> S-Adenosyl-L-homocysteine + Protein C-terminal S-farnesyl-L-cysteine methyl ester (R04496, EC 2.1.1.100). Catalysed by protein-S-isoprenylcysteine O-methyltransferase: ICMT (107213586).
* Farnesylcysteine <=> 2-trans,6-trans-Farnesal. Farnesylcysteine + Oxygen + H2O <=> 2-trans,6-trans-Farnesal + L-Cysteine + Hydrogen peroxide (R09562, EC 1.8.3.5, 1.8.3.6). Catalysed by prenylcysteine oxidase / farnesylcysteine lyase: PCYOX1L (107210580), PCYOX1 (107213988).
* Lanosterol <=> 4,4-Dimethyl-5alpha-cholesta-8,14,24-trien-3beta-ol. Lanosterol + 6 Reduced ferredoxin + 6 H+ + 3 Oxygen <=> 4,4-Dimethyl-5alpha-cholesta-8,14,24-trien-3beta-ol + Formate + 6 Oxidized ferredoxin + 4 H2O (R12323, EC 1.14.15.36). Catalysed by sterol 14alpha-demethylase: 107199957.
* Zymosterol <=> 5alpha-Cholest-8-en-3beta-ol. Zymosterol + NADPH + H+ <=> 5alpha-Cholest-8-en-3beta-ol + NADP+ (R07498, EC 1.3.1.72). Catalysed by Delta24-sterol reductase: DHCR24.
* Acyl-carrier protein + Malonyl-CoA <=> Malonyl-[acyl-carrier protein]. Malonyl-CoA + Acyl-carrier protein <=> CoA + Malonyl-[acyl-carrier protein] (R01626, EC 2.3.1.39). Catalysed by [acyl-carrier-protein] S-malonyltransferase: MCAT (107204586).
* Acetyl-CoA + Oxaloacetate <=> Citrate. ATP + Citrate + CoA <=> ADP + Orthophosphate + Acetyl-CoA + Oxaloacetate (R00352, EC 2.3.3.8). Catalysed by ATP citrate (pro-S)-lyase: ACLY (107215114).
* Acetyl-CoA <=> Malonyl-CoA. ATP + Acetyl-CoA + HCO3- <=> ADP + Orthophosphate + Malonyl-CoA (R00742, EC 6.4.1.2). Catalysed by acetyl-CoA carboxylase / biotin carboxylase 2: ACACB (107211484); acetyl-CoA carboxylase / biotin carboxylase 1: ACACA (107212824).
* Acetaldehyde <=> Acetate. Acetaldehyde + NAD+ + H2O <=> Acetate + NADH + H+ (R00710, EC 1.2.1.3). Catalysed by aldehyde dehydrogenase (NAD+): ALDH16A1 (107199053), ALDH2 (107211700), ALDH3A2 (107212967); aldehyde dehydrogenase family 9 member A1: ALDH9A1 (107208324); aldehyde dehydrogenase family 7 member A1: ALDH7A1 (107198296).
* Acetate <=> Acetyl-CoA. ATP + Acetate + CoA <=> AMP + Diphosphate + Acetyl-CoA (R00235, EC 6.2.1.1). Catalysed by acetyl-CoA synthetase: ACSS1 (107201963), 107205891, ACSS2 (107213318).
* Propanoyl-CoA + Acetyl-CoA <=> 2-Methylacetoacetyl-CoA. Propanoyl-CoA + Acetyl-CoA <=> CoA + 2-Methylacetoacetyl-CoA (R00927, EC 2.3.1.16). Catalysed by acetyl-CoA acyltransferase 2: ACAA2; acetyl-CoA acyltransferase: HADHB; acetyl-CoA acyltransferase 1: ACAA1.
* cis-beta-D-Glucosyl-2-hydroxycinnamate <=> cis-2-Hydroxycinnamate. cis-beta-D-Glucosyl-2-hydroxycinnamate + H2O <=> cis-2-Hydroxycinnamate + D-Glucose (R04998, EC 3.2.1.21). Catalysed by beta-glucosidase: 107214105.
* Acetaldehyde <=> Acetate. Acetaldehyde + NADP+ + H2O <=> Acetate + NADPH + H+ (R00711, EC 1.2.1.5). Catalysed by aldehyde dehydrogenase (NAD(P)+): 107205327, 107205328.
* Very-long-chain acyl-CoA + Malonyl-CoA <=> Very-long-chain 3-oxoacyl-CoA. Very-long-chain acyl-CoA + Malonyl-CoA <=> Very-long-chain 3-oxoacyl-CoA + CO2 + CoA (R10825, EC 2.3.1.199). Catalysed by elongation of very long chain fatty acids protein 6: ELOVL6 (107203438), ELOVL3 (107206636); elongation of very long chain fatty acids protein 2: ELOVL2 (107214099); elongation of very long chain fatty acids protein 5: ELOVL5 (107201946); elongation of very long chain fatty acids protein 1: ELOVL1 (107208217); elongation of very long chain fatty acids protein 4: ELOVL4 (107202280), 107205111; elongation of very long chain fatty acids protein 7: ELOVL7 (107198273).
* Malonyl-CoA <=> Dodecanoyl-[acyl-carrier protein]. Malonyl-CoA + Acetyl-CoA <=> Dodecanoyl-[acyl-carrier protein] (R11671). Catalysed by [acyl-carrier-protein] S-malonyltransferase: MCAT.
* 4-Hydroxybenzoate + all-trans-Nonaprenyl diphosphate <=> 3-Nonaprenyl-4-hydroxybenzoate. all-trans-Nonaprenyl diphosphate + 4-Hydroxybenzoate <=> Diphosphate + 3-Nonaprenyl-4-hydroxybenzoate (R07273, EC 2.5.1.39). Catalysed by 4-hydroxybenzoate polyprenyltransferase: COQ2.
* (9Z,12Z,15Z)-Octadecatrienoic acid <=> Stearidonic acid. (9Z,12Z,15Z)-Octadecatrienoic acid + Reduced acceptor + Oxygen <=> Stearidonic acid + Acceptor + 2 H2O (R07861, EC 1.14.19.-). Catalysed by acyl-CoA 6-desaturase (Delta-6 desaturase): 107205402.
* L-Aspartate <=> Oxaloacetate. L-Aspartate + 2-Oxoglutarate <=> Oxaloacetate + L-Glutamate (R00355, EC 2.6.1.1). Catalysed by aspartate aminotransferase, cytoplasmic: GOT1; aspartate aminotransferase, mitochondrial: GOT2.
* Pyruvate <=> Phosphoenolpyruvate. ATP + Pyruvate <=> ADP + Phosphoenolpyruvate (R00200, EC 2.7.1.40). Catalysed by pyruvate kinase: PKM (107209380).
* Pyruvate <=> Acetyl-CoA. Pyruvate + CoA + NAD+ <=> Acetyl-CoA + CO2 + NADH + H+ (R00209, EC 1.2.1.104). Catalysed by pyruvate dehydrogenase E1 component subunit alpha: PDHA1 (107207275); pyruvate dehydrogenase E1 component subunit beta: PDHB (107210346); dihydrolipoyl dehydrogenase: DLD; pyruvate dehydrogenase E2 component (dihydrolipoyllysine-residue acetyltransferase): DLAT (107214466).
* Oxaloacetate <=> Phosphoenolpyruvate. GTP + Oxaloacetate <=> GDP + Phosphoenolpyruvate + CO2 (R00431, EC 4.1.1.32). Catalysed by phosphoenolpyruvate carboxykinase (GTP): PCK1 (107213302).
* Oxaloacetate <=> Phosphoenolpyruvate. ITP + Oxaloacetate <=> IDP + Phosphoenolpyruvate + CO2 (R00726, EC 4.1.1.32). Catalysed by phosphoenolpyruvate carboxykinase (GTP): PCK1.
* 3,4-Dihydroxy-L-phenylalanine <=> Dopamine. 3,4-Dihydroxy-L-phenylalanine <=> Dopamine + CO2 (R02080, EC 4.1.1.28). Catalysed by aromatic-L-amino-acid/L-tryptophan decarboxylase: DDC.
* Dopamine <=> 3,4-Dihydroxyphenylacetaldehyde. Dopamine + H2O + Oxygen <=> 3,4-Dihydroxyphenylacetaldehyde + Ammonia + Hydrogen peroxide (R04300, EC 1.4.3.21, 1.4.3.4). Catalysed by monoamine oxidase: 107210273, 107212436; primary-amine oxidase: 107215179, 107215188.
* L-Tyrosine <=> 3-(4-Hydroxyphenyl)pyruvate. L-Tyrosine + H2O + Oxygen <=> 3-(4-Hydroxyphenyl)pyruvate + Ammonia + Hydrogen peroxide (R00729, EC 1.4.3.2). Catalysed by L-amino-acid oxidase: IL4I1 (107198862).
* L-Tyrosine <=> 3,4-Dihydroxy-L-phenylalanine. L-Tyrosine + Oxygen <=> 3,4-Dihydroxy-L-phenylalanine + H2O (R00731, EC 1.14.18.1). Catalysed by tyrosinase: TYR (107199861).
* L-Tyrosine <=> 3-(4-Hydroxyphenyl)pyruvate. L-Tyrosine + 2-Oxoglutarate <=> 3-(4-Hydroxyphenyl)pyruvate + L-Glutamate (R00734, EC 2.6.1.1, 2.6.1.5). Catalysed by tyrosine aminotransferase: TAT; aspartate aminotransferase, cytoplasmic: GOT1; aspartate aminotransferase, mitochondrial: GOT2.
* L-Tyrosine <=> Tyramine. L-Tyrosine <=> Tyramine + CO2 (R00736, EC 4.1.1.28). Catalysed by aromatic-L-amino-acid/L-tryptophan decarboxylase: DDC.
* Tyramine <=> Dopamine. Tyramine + Oxygen + NADH + H+ <=> Dopamine + NAD+ + H2O (R02383, EC 1.14.18.1). Catalysed by tyrosinase: TYR.
* L-Tyrosine <=> 3,4-Dihydroxy-L-phenylalanine. L-Tyrosine + Tetrahydrobiopterin + Oxygen <=> 3,4-Dihydroxy-L-phenylalanine + 4a-Hydroxytetrahydrobiopterin (R07212, EC 1.14.16.2). Catalysed by tyrosine 3-monooxygenase: 107204189, TH (107205413).
* Dimethylallyl diphosphate <=> tRNA containing 6-isopentenyladenosine. Dimethylallyl diphosphate + tRNA adenine <=> Diphosphate + tRNA containing 6-isopentenyladenosine (R01122, EC 2.5.1.75). Catalysed by tRNA dimethylallyltransferase: TRIT1 (107214083).
* Menaquinol <=> 2,3-Epoxymenaquinone. 2,3-Epoxymenaquinone + Gla protein + H2O <=> Menaquinol + Gla protein precursor + CO2 + Oxygen (R09991, EC 4.1.1.90). Catalysed by vitamin K-dependent gamma-carboxylase: GGCX (107213872).
* Menaquinone <=> 2,3-Epoxymenaquinone. 2,3-Epoxymenaquinone + Dithiothreitol <=> Menaquinone + Oxidized dithiothreitol + H2O (R09992, EC 1.17.4.4). Catalysed by vitamin-K-epoxide reductase (warfarin-sensitive): VKORC1L1 (107212753).
* Phylloquinone <=> Vitamin K1 epoxide. Phylloquinone + Oxidized dithiothreitol + H2O <=> Vitamin K1 epoxide + Dithiothreitol (R03511, EC 1.17.4.4). Catalysed by vitamin-K-epoxide reductase (warfarin-sensitive): VKORC1L1.
* Phylloquinol <=> Vitamin K1 epoxide. Gla protein + Vitamin K1 epoxide + H2O <=> Gla protein precursor + Phylloquinol + CO2 + Oxygen (R05144, EC 4.1.1.90). Catalysed by vitamin K-dependent gamma-carboxylase: GGCX.
* L-Histidine <=> Histamine. L-Histidine <=> Histamine + CO2 (R01167, EC 4.1.1.22). Catalysed by histidine decarboxylase: HDC (107209245).
* 2-Oxoglutarate <=> Succinyl-CoA. 2-Oxoglutarate + CoA + NAD+ <=> Succinyl-CoA + CO2 + NADH + H+ (R08549, EC 1.2.1.105). Catalysed by 2-oxoglutarate dehydrogenase E1 component: OGDHL (107207047), OGDH (107213919); dihydrolipoyl dehydrogenase: DLD; 2-oxoglutarate dehydrogenase E2 component (dihydrolipoamide succinyltransferase): DLST (107206014).
* L-Glutamate <=> L-Glutamyl 5-phosphate. ATP + L-Glutamate <=> ADP + L-Glutamyl 5-phosphate (R00239, EC 2.7.2.11). Catalysed by delta-1-pyrroline-5-carboxylate synthetase: ALDH18A1 (107206749).
* Uroporphyrinogen I <=> Coproporphyrinogen I. Uroporphyrinogen I <=> Coproporphyrinogen I + 4 CO2 (R04972, EC 4.1.1.37). Catalysed by uroporphyrinogen decarboxylase: UROD.
* Coproporphyrinogen III <=> Coproporphyrin III. Coproporphyrinogen III + 3 Oxygen <=> Coproporphyrin III + 3 Hydrogen peroxide (R04178, EC 1.3.3.15). Catalysed by protoporphyrinogen/coproporphyrinogen III oxidase: PPOX.
* Heme <=> Biliverdin. Heme + 3 [Reduced NADPH---hemoprotein reductase] + 3 Oxygen <=> Biliverdin + CO + Fe2+ + 3 [Oxidized NADPH---hemoprotein reductase] + 3 H2O (R00311, EC 1.14.14.18). Catalysed by heme oxygenase 1: HMOX1 (107205203); heme oxygenase 2: HMOX2 (107211143).
* Heme <=> Heme O. Heme + H2O + trans,trans-Farnesyl diphosphate <=> Heme O + Diphosphate (R07411, EC 2.5.1.141). Catalysed by heme o synthase: 107212440.
* Heme O <=> Heme A. Heme O + H2O + 2 Acceptor <=> Heme A + 2 Reduced acceptor (R07412, EC 1.17.99.9). Catalysed by heme a synthase: COX15 (107206690).
* 3-Phospho-D-glycerate <=> 3-Phospho-D-glyceroyl phosphate. ATP + 3-Phospho-D-glycerate <=> ADP + 3-Phospho-D-glyceroyl phosphate (R01512, EC 2.7.2.3). Catalysed by phosphoglycerate kinase: PGK1 (107203840).
* 3-Phospho-D-glycerate <=> 3-Phosphonooxypyruvate. 3-Phospho-D-glycerate + NAD+ <=> 3-Phosphonooxypyruvate + NADH + H+ (R01513, EC 1.1.1.95). Catalysed by D-3-phosphoglycerate dehydrogenase / 2-oxoglutarate reductase: PHGDH (107208479).
* L-Serine <=> Pyruvate. L-Serine <=> Pyruvate + Ammonia (R00220, EC 4.3.1.17, 4.3.1.19). Catalysed by threonine dehydratase: 107207149; L-serine/L-threonine ammonia-lyase: SDSL (107211864).
* L-Serine <=> O-Phospho-L-serine. O-Phospho-L-serine + H2O <=> L-Serine + Orthophosphate (R00582, EC 3.1.3.3). Catalysed by phosphoserine phosphatase: PSPH (107212750).
* O-Phospho-L-serine <=> 3-Phosphonooxypyruvate. O-Phospho-L-serine + 2-Oxoglutarate <=> 3-Phosphonooxypyruvate + L-Glutamate (R04173, EC 2.6.1.52). Catalysed by phosphoserine aminotransferase: PSAT1 (107216232).
* L-Serine <=> L-Cysteine. L-Serine + Hydrogen sulfide <=> L-Cysteine + H2O (R00891, EC 4.2.1.22). Catalysed by cystathionine beta-synthase: 107207872, 107207897.
* L-Serine <=> L-Cystathionine. L-Serine + L-Homocysteine <=> L-Cystathionine + H2O (R01290, EC 4.2.1.22). Catalysed by cystathionine beta-synthase: 107207872, 107207897.
* L-Cystathionine <=> L-Cysteine. L-Cystathionine + H2O <=> L-Cysteine + Ammonia + 2-Oxobutanoate (R01001, EC 4.4.1.1). Catalysed by cystathionine gamma-lyase: CTH (107207894), 107207896.
* L-Cystathionine <=> L-Homocysteine. L-Cystathionine + H2O <=> L-Homocysteine + Ammonia + Pyruvate (R01286, EC 4.4.1.13). Catalysed by kynurenine---oxoglutarate transaminase / cysteine-S-conjugate beta-lyase / glutamine---phenylpyruvate transaminase: KYAT3 (107207980), KYAT1 (107212063).
* L-Homocysteine <=> L-Methionine. 5-Methyltetrahydrofolate + L-Homocysteine <=> Tetrahydrofolate + L-Methionine (R00946, EC 2.1.1.13). Catalysed by 5-methyltetrahydrofolate--homocysteine methyltransferase: MTR (107202159).
* 2-Oxo-5-methylthiopentanoic acid <=> Homomethionine. 2-Oxo-5-methylthiopentanoic acid + L-Amino acid <=> Homomethionine + 2-Oxo acid (R08622, EC 2.6.1.-). Catalysed by branched-chain amino acid aminotransferase: 107199047, BCAT1.
* L-Homocysteine <=> L-Methionine. Betaine + L-Homocysteine <=> N,N-Dimethylglycine + L-Methionine (R02821, EC 2.1.1.5). Catalysed by betaine-homocysteine S-methyltransferase: 107216432.
* D-Glycerate <=> 2-Phospho-D-glycerate. D-Glycerate + ATP <=> 2-Phospho-D-glycerate + ADP (R08572, EC 2.7.1.165). Catalysed by glycerate 2-kinase: GLYCTK (107210257).
* 2-Phospho-D-glycerate <=> Phosphoenolpyruvate. 2-Phospho-D-glycerate <=> Phosphoenolpyruvate + H2O (R00658, EC 4.2.1.11). Catalysed by enolase 1/2/3: ENO2 (107207592), ENO1 (107213740); enolase 4: ENO4 (107206943).
* 2-Phospho-D-glycerate <=> 3-Phospho-D-glycerate (R01518, EC 5.4.2.11). Catalysed by 2,3-bisphosphoglycerate-dependent phosphoglycerate mutase: PGAM1 (107206699); bisphosphoglycerate/phosphoglycerate mutase: BPGM (107204390).
* Ammonia <=> L-Glutamine. L-Glutamine + H2O <=> L-Glutamate + Ammonia (R00256, EC 3.5.1.2, 6.3.5.5). Catalysed by glutaminase: GLS (107207406); carbamoyl-phosphate synthase / aspartate carbamoyltransferase / dihydroorotase: CAD.
* L-Proline <=> (S)-1-Pyrroline-5-carboxylate. L-Proline + NAD+ <=> (S)-1-Pyrroline-5-carboxylate + NADH + H+ (R01248, EC 1.5.1.2). Catalysed by pyrroline-5-carboxylate reductase: PYCR3 (107200363), PYCR1 (107212326).
* L-Proline <=> (S)-1-Pyrroline-5-carboxylate. L-Proline + NADP+ <=> (S)-1-Pyrroline-5-carboxylate + NADPH + H+ (R01251, EC 1.5.1.2). Catalysed by pyrroline-5-carboxylate reductase: PYCR3, PYCR1.
* L-Proline <=> (S)-1-Pyrroline-5-carboxylate. L-Proline + Quinone <=> (S)-1-Pyrroline-5-carboxylate + Hydroquinone (R01253, EC 1.5.5.2). Catalysed by proline dehydrogenase: 107211479.
* ATP + Glycerol <=> ADP + sn-Glycerol 3-phosphate (R00847, EC 2.7.1.30). Catalysed by glycerol kinase: GK (107208807).
* ATP + Glycerone <=> ADP + Glycerone phosphate (R01011, EC 2.7.1.29). Catalysed by triose/dihydroxyacetone kinase / FAD-AMP lyase (cyclizing): TKFC (107206333).
* ADP <=> ATP. ATP + H2O <=> ADP + Orthophosphate (R00086, EC 3.6.1.15, 3.6.1.5, 3.6.1.-). Catalysed by adenosinetriphosphatase: ENTPD2 (107212045); apyrase: ENTPD3 (107200959), ENTPD1 (107206906), ENTPD8 (107212208), 107212235; nucleoside-triphosphatase: NTPCR (107201783).
* ATP + 1-Acylglycerol <=> ADP + 1-Acyl-sn-glycerol 3-phosphate (R02757, EC 2.7.1.94). Catalysed by acylglycerol kinase: AGK (107204405).
* Links 1-Acylglycerol and Glycerol. 1-Acylglycerol + H2O <=> Glycerol + Fatty acid (R01351, EC 3.1.1.23). Catalysed by acylglycerol lipase: MGLL (107210323).
* Links Glycerol and D-Glyceraldehyde. Glycerol + NAD+ <=> D-Glyceraldehyde + NADH + H+ (R01036, EC 1.1.1.21). Catalysed by aldehyde reductase: 107204385, 107204386, 107204387, 107204388, 107204389, 107204566.
* Links D-Glyceraldehyde and D-Glycerate. D-Glyceraldehyde + NAD+ + H2O <=> D-Glycerate + NADH + H+ (R01752, EC 1.2.1.3). Catalysed by aldehyde dehydrogenase (NAD+): ALDH16A1, ALDH2, ALDH3A2; aldehyde dehydrogenase family 9 member A1: ALDH9A1; aldehyde dehydrogenase family 7 member A1: ALDH7A1.
* Links Glycerol and Triacylglycerol. Glycerol + Fatty acid <=> Triacylglycerol (R01350, EC 3.1.1.34). Catalysed by lipoprotein lipase: LPL (107216453).
* Links Triacylglycerol and 1,2-Diacyl-sn-glycerol. Triacylglycerol + H2O <=> 1,2-Diacyl-sn-glycerol + Fatty acid (R02250, EC 3.1.1.3). Catalysed by pancreatic triacylglycerol lipase: 107207153; pancreatic lipase-related protein 3: 107207147; patatin-like phospholipase domain-containing protein 2: 107205005, PNPLA2 (107205543); hepatic triacylglycerol lipase: LIPC (107209235); endothelial lipase: LIPG (107198388).
* 1,2-Diacyl-sn-glycerol <=> Phosphatidate. Phosphatidate + H2O <=> 1,2-Diacyl-sn-glycerol + Orthophosphate (R02239, EC 3.1.3.4). Catalysed by phospholipid phosphatase: PLPP3 (107207902), PLPP2 (107215342), PLPP1 (107216077); phosphatidate phosphatase LPIN: LPIN2 (107199837), LPIN1 (107201985), 107213065; diacylglycerol diphosphate phosphatase / phosphatidate phosphatase: PLPP4 (107207089), PLPP5 (107213855).
* Phosphatidylserine <=> Phosphatidylethanolamine. Phosphatidylserine <=> Phosphatidylethanolamine + CO2 (R02055, EC 4.1.1.65). Catalysed by phosphatidylserine decarboxylase: PISD (107211555).
* Phosphatidylethanolamine <=> Phosphatidate. Phosphatidylethanolamine + H2O <=> Ethanolamine + Phosphatidate (R02051, EC 3.1.4.4). Catalysed by phospholipase D1/2: PLD1 (107208899); phospholipase D3/4: PLD4 (107206462).
* Phosphatidate <=> CDP-diacylglycerol. CTP + Phosphatidate <=> Diphosphate + CDP-diacylglycerol (R01799, EC 2.7.7.41). Catalysed by phosphatidate cytidylyltransferase: CDS1 (107202718), CDS2 (107213950).
